One subsystem of blankName (JBiaggi/GECKO), a genome-scale metabolic model of Yarrowia lipolytica CLIB122: 105 reactions and 31 genes.

reaction | equation | compartment | EC | gene rule | PMID
thioredoxin reductase (NADPH) | NADPH [mitochondrion] + H+_p+1 [mitochondrion] + TRX1-disulphide [mitochondrion] + 0.17968 prot_Q6C4U8 [cytoplasm] + 0.285652 prot_Q6C7L4 [cytoplasm] → NADP(+) [mitochondrion] + TRX1 [mitochondrion] | several | - | YALI0E23540g and YALI0D27126g | -
thioredoxin reductase (NADPH) | NADPH [mitochondrion] + H+_p+1 [mitochondrion] + TRX1-disulphide [mitochondrion] + 0.00349877 prot_Q6C399 [cytoplasm] + 0.015834 prot_Q6C5H4 [cytoplasm] → NADP(+) [mitochondrion] + TRX1 [mitochondrion] | several | - | YALI0E18029g and YALI0F01496g | -
UMP kinase (reversible) | UDP + ADP + 3.7102 prot_Q6C2B0 → ATP + UMP | cytoplasm | - | YALI0F09339g | -
UMP kinase | ATP + UMP + 0.0304595 prot_Q6C2B0 → UDP + ADP | cytoplasm | - | YALI0F09339g | -
5'-nucleotidase (UMP) | UMP + H2O + 0.476296 prot_Q6C090 → uridine + phosphate | cytoplasm | - | YALI0F26785g | -
uridine kinase (ATP:uridine) | ATP + uridine + 71.6015 prot_Q6C3Z7 → H+_p+1 + ADP + UMP | cytoplasm | - | YALI0E31009g | -
thioredoxin reductase (NADPH) | H+_p+1 + NADPH + TRX1-disulphide + 0.0945612 prot_Q6C399 + 0.285652 prot_Q6C7L4 → NADP(+) + TRX1 | cytoplasm | - | YALI0D27126g and YALI0F01496g | -
ribonucleoside-triphosphate reductase (CTP) | CTP + TRX1 + 0.226996 prot_Q6C399 → H2O + dCTP + TRX1-disulphide | cytoplasm | - | YALI0F01496g | -
dCTP deaminase | H+_p+1 + H2O + dCTP + 1.68782 prot_Q6CAZ2 → ammonium + dUTP | cytoplasm | - | YALI0C23210g | -
dUTP diphosphatase | H2O + dUTP + 0.48776 prot_Q6C141 → H+_p+1 + diphosphate + dUMP | cytoplasm | - | YALI0F19448g | -
cytidine deaminase | H+_p+1 + cytidine + H2O + 0.959201 prot_Q6C8T8 → uridine + ammonium | cytoplasm | - | YALI0D17072g | -
uridine kinase (GTP:uridine) | uridine + GTP + 71.6015 prot_Q6C3Z7 → H+_p+1 + UMP + GDP | cytoplasm | - | YALI0E31009g | -
cytosine deaminase | H+_p+1 + H2O + cytosine + 0.0264722 prot_Q6C0Q9 → ammonium + uracil | cytoplasm | - | YALI0F22517g | -
uracil phosphoribosyltransferase | PRPP + uracil + 1.09586 prot_Q6BZS4 → UMP + diphosphate | cytoplasm | - | YALI0F31273g | -
UTP:uridine 5'-phosphotransferase (reversible) | H+_p+1 + UDP + UMP + 81.6874 prot_Q6C3Z7 → uridine + UTP | cytoplasm | - | YALI0E31009g | -
UTP:uridine 5'-phosphotransferase | uridine + UTP + 71.6015 prot_Q6C3Z7 → H+_p+1 + UDP + UMP | cytoplasm | - | YALI0E31009g | -
dCMP deaminase | H+_p+1 + H2O + dCMP + 0.00687183 prot_Q6CAZ2 → ammonium + dUMP | cytoplasm | - | YALI0C23210g | -
thymidylate synthase | 5,10-methylenetetrahydrofolate + dUMP + 0.195075 prot_Q6CCB3 → dihydrofolic acid + dTMP | cytoplasm | - | YALI0C10901g | -
5'-nucleotidase (dTMP) | H2O + dTMP + 0.615051 prot_Q6C090 → phosphate + thymidine | cytoplasm | - | YALI0F26785g | -
thymidine phosphorylase | phosphate + thymidine + 0.0779856 prot_Q6BZX6 → 2-deoxy-D-ribofuranose 1-phosphate + thymine | cytoplasm | - | YALI0F30129g | -
thymidine phosphorylase (reversible) | 2-deoxy-D-ribofuranose 1-phosphate + thymine + 2.31606 prot_Q6BZX6 → phosphate + thymidine | cytoplasm | - | YALI0F30129g | -
deoxyuridine phosphorylase (reversible) | uracil + 2-deoxy-D-ribofuranose 1-phosphate + 2.31606 prot_Q6BZX6 → phosphate + 2'-deoxyuridine | cytoplasm | - | YALI0F30129g | -
deoxyuridine phosphorylase | phosphate + 2'-deoxyuridine + 0.0779856 prot_Q6BZX6 → uracil + 2-deoxy-D-ribofuranose 1-phosphate | cytoplasm | - | YALI0F30129g | -
dTMP kinase | ATP + dTMP + 0.0989885 prot_Q6CC22 → ADP + dTDP | cytoplasm | - | YALI0C13354g | -
dTMP kinase (reversible) | ADP + dTDP + 0.0782301 prot_Q6CC22 → ATP + dTMP | cytoplasm | - | YALI0C13354g | -
nucleoside diphosphate kinase | ATP + dTDP + 0.201669 prot_Q6C2B5 → ADP + dTTP | cytoplasm | - | YALI0F09229g | -
nucleoside diphosphate kinase (reversible) | ADP + dTTP + 0.33692 prot_Q6C2B5 → ATP + dTDP | cytoplasm | - | YALI0F09229g | -
dTDP phosphohydrolase | H2O + dTDP + 605.637 prot_Q6C586 → H+_p+1 + phosphate + dTMP | cytoplasm | - | YALI0E20163g | -
deoxycytidine deaminase | H+_p+1 + H2O + deoxycytidine + 14.9826 prot_Q6C8T8 → ammonium + 2'-deoxyuridine | cytoplasm | - | YALI0D17072g | -
dihydroorotase (reversible) | H+_p+1 + N-carbamoyl-L-aspartate + 0.120032 prot_Q6C0P7 → H2O + (S)-dihydroorotate | cytoplasm | - | YALI0F22781g | -
dihydroorotase | H2O + (S)-dihydroorotate + 0.0991311 prot_Q6C0P7 → H+_p+1 + N-carbamoyl-L-aspartate | cytoplasm | - | YALI0F22781g | -
orotidine-5'-phosphate decarboxylase | H+_p+1 + orotidine 5'-(dihydrogen phosphate) + 0.844042 prot_standard → UMP + CO2 | cytoplasm | - | - | -
ITP:uridine 5'-phosphotransferase (reversible) | H+_p+1 + UMP + IDP + 72.4517 prot_Q6C3Z7 → uridine + ITP | cytoplasm | - | YALI0E31009g | -
ITP:uridine 5'-phosphotransferase | uridine + ITP + 71.6015 prot_Q6C3Z7 → H+_p+1 + UMP + IDP | cytoplasm | - | YALI0E31009g | -
ATP:cytidine 5'-phosphotransferase (reversible) | H+_p+1 + ADP + CMP + 0.240355 prot_Q6BZQ3 → ATP + cytidine | cytoplasm | - | YALI0F31735g | -
cytidine kinase (GTP) | cytidine + GTP + 4.38559 prot_Q6C3Z7 → H+_p+1 + GDP + CMP | cytoplasm | - | YALI0E31009g | -
ATP:cytidine 5'-phosphotransferase (reversible) | H+_p+1 + ADP + CMP + 0.120384 prot_Q6C399 + 0.490255 prot_Q6CFU6 → ATP + cytidine | cytoplasm | - | YALI0B03630g and YALI0F01496g | -
ATP:cytidine 5'-phosphotransferase | ATP + cytidine + 0.22564 prot_Q6BZQ3 → H+_p+1 + ADP + CMP | cytoplasm | - | YALI0F31735g | -
UTP:cytidine 5'-phosphotransferase (reversible) | H+_p+1 + UDP + CMP + 60.8581 prot_Q6C3Z7 → cytidine + UTP | cytoplasm | - | YALI0E31009g | -
ATP:cytidine 5'-phosphotransferase | ATP + cytidine + 0.115297 prot_Q6C399 + 0.469537 prot_Q6CFU6 → H+_p+1 + ADP + CMP | cytoplasm | - | YALI0B03630g and YALI0F01496g | -
ITP:cytidine 5'-phosphotransferase (reversible) | H+_p+1 + IDP + CMP + 60.8581 prot_Q6C3Z7 → cytidine + ITP | cytoplasm | - | YALI0E31009g | -
UTP:cytidine 5'-phosphotransferase | cytidine + UTP + 4.38559 prot_Q6C3Z7 → H+_p+1 + UDP + CMP | cytoplasm | - | YALI0E31009g | -
dATP:cytidine 5'-phosphotransferase (reversible) | H+_p+1 + dADP + CMP + 60.8581 prot_Q6C3Z7 → cytidine + dATP | cytoplasm | - | YALI0E31009g | -
ITP:cytidine 5'-phosphotransferase | cytidine + ITP + 4.38559 prot_Q6C3Z7 → H+_p+1 + IDP + CMP | cytoplasm | - | YALI0E31009g | -
dATP:uridine 5'-phosphotransferase (reversible) | H+_p+1 + UMP + dADP + 81.6874 prot_Q6C3Z7 → uridine + dATP | cytoplasm | - | YALI0E31009g | -
dATP:uridine 5'-phosphotransferase | uridine + dATP + 71.6015 prot_Q6C3Z7 → H+_p+1 + UMP + dADP | cytoplasm | - | YALI0E31009g | -
dGTP:uridine 5'-phosphotransferase (reversible) | H+_p+1 + UMP + dGDP + 81.6874 prot_Q6C3Z7 → uridine + dGTP | cytoplasm | - | YALI0E31009g | -
dGTP:uridine 5'-phosphotransferase | uridine + dGTP + 71.6015 prot_Q6C3Z7 → H+_p+1 + UMP + dGDP | cytoplasm | - | YALI0E31009g | -
dGTP:cytidine 5'-phosphotransferase (reversible) | H+_p+1 + dGDP + CMP + 60.8581 prot_Q6C3Z7 → cytidine + dGTP | cytoplasm | - | YALI0E31009g | -
dATP:cytidine 5'-phosphotransferase | cytidine + dATP + 4.38559 prot_Q6C3Z7 → H+_p+1 + dADP + CMP | cytoplasm | - | YALI0E31009g | -
dTTP:cytidine 5'-phosphotransferase (reversible) | H+_p+1 + dTDP + CMP + 60.8581 prot_Q6C3Z7 → cytidine + dTTP | cytoplasm | - | YALI0E31009g | -
dGTP:cytidine 5'-phosphotransferase | cytidine + dGTP + 4.38559 prot_Q6C3Z7 → H+_p+1 + dGDP + CMP | cytoplasm | - | YALI0E31009g | -
dTTP:uridine 5'-phosphotransferase (reversible) | H+_p+1 + UMP + dTDP + 81.6874 prot_Q6C3Z7 → uridine + dTTP | cytoplasm | - | YALI0E31009g | -
dTTP:uridine 5'-phosphotransferase | uridine + dTTP + 71.6015 prot_Q6C3Z7 → H+_p+1 + UMP + dTDP | cytoplasm | - | YALI0E31009g | -
dCTP:uridine 5'-phosphotransferase (reversible) | H+_p+1 + UMP + dCDP + 81.6874 prot_Q6C3Z7 → uridine + dCTP | cytoplasm | - | YALI0E31009g | -
dCTP:uridine 5'-phosphotransferase | uridine + dCTP + 71.6015 prot_Q6C3Z7 → H+_p+1 + UMP + dCDP | cytoplasm | - | YALI0E31009g | -
dUTP:uridine 5'-phosphotransferase (reversible) | H+_p+1 + UMP + dUDP + 81.6874 prot_Q6C3Z7 → uridine + dUTP | cytoplasm | - | YALI0E31009g | -
dUTP:uridine 5'-phosphotransferase | uridine + dUTP + 71.6015 prot_Q6C3Z7 → H+_p+1 + UMP + dUDP | cytoplasm | - | YALI0E31009g | -
dCTP:cytidine 5'-phosphotransferase (reversible) | H+_p+1 + dCDP + CMP + 60.8581 prot_Q6C3Z7 → cytidine + dCTP | cytoplasm | - | YALI0E31009g | -
dTTP:cytidine 5'-phosphotransferase | cytidine + dTTP + 4.38559 prot_Q6C3Z7 → H+_p+1 + dTDP + CMP | cytoplasm | - | YALI0E31009g | -
dUTP:cytidine 5'-phosphotransferase (reversible) | H+_p+1 + dUDP + CMP + 60.8581 prot_Q6C3Z7 → cytidine + dUTP | cytoplasm | - | YALI0E31009g | -
dCTP:cytidine 5'-phosphotransferase | cytidine + dCTP + 4.38559 prot_Q6C3Z7 → H+_p+1 + dCDP + CMP | cytoplasm | - | YALI0E31009g | -
cytidylate kinase (dCMP) (reversible) | ADP + dCDP + 3.7551 prot_Q6C2B0 → ATP + dCMP | cytoplasm | - | YALI0F09339g | -
5'-nucleotidase (dCMP) | H2O + dCMP + 0.399163 prot_Q6C090 → phosphate + deoxycytidine | cytoplasm | - | YALI0F26785g | -
cytidylate kinase (dCMP) | ATP + dCMP + 0.0905441 prot_Q6C2B0 → ADP + dCDP | cytoplasm | - | YALI0F09339g | -
nucleoside diphosphate kinase | ATP + dCDP + 0.00228644 prot_Q6C2B5 → ADP + dCTP | cytoplasm | - | YALI0F09229g | -
nucleoside diphosphate kinase (reversible) | ADP + dCTP + 0.222974 prot_Q6C2B5 → ATP + dCDP | cytoplasm | - | YALI0F09229g | -
dUTP:cytidine 5'-phosphotransferase | cytidine + dUTP + 4.38559 prot_Q6C3Z7 → H+_p+1 + dUDP + CMP | cytoplasm | - | YALI0E31009g | -
uridylate kinase (dUMP) (reversible) | ADP + dUDP + 3.98176 prot_Q6C2B0 → ATP + dUMP | cytoplasm | - | YALI0F09339g | -
uridylate kinase (dUMP) | ATP + dUMP + 1.13961 prot_Q6C2B0 → ADP + dUDP | cytoplasm | - | YALI0F09339g | -
nucleoside diphosphate kinase | ATP + dUDP + 0.00228644 prot_Q6C2B5 → ADP + dUTP | cytoplasm | - | YALI0F09229g | -
nucleoside diphosphate kinase (reversible) | ADP + dUTP + 0.8862 prot_Q6C2B5 → ATP + dUDP | cytoplasm | - | YALI0F09229g | -
dCMP deaminase (reversible) | ammonium + dUMP + 132.515 prot_Q6CAZ2 → H+_p+1 + H2O + dCMP | cytoplasm | - | YALI0C23210g | -
dTTP nucleotidohydrolase | H2O + dTTP + 0.00685127 prot_Q6CBD9 → H+_p+1 + phosphate + dTDP | cytoplasm | - | YALI0C19712g | -
CTP synthase (glutamine) | L-glutamine + ATP + H2O + UTP + 0.878904 prot_Q6CFN6 → 2 H+_p+1 + ADP + phosphate + CTP + L-glutamate | cytoplasm | - | YALI0B05368g | -
nucleoside diphosphate kinase (reversible) | ADP + CTP + 0.0208176 prot_Q6C2B5 → ATP + CDP | cytoplasm | - | YALI0F09229g | -
cytidylate kinase (CMP) (reversible) | ADP + CDP + 3.64252 prot_Q6C2B0 → ATP + CMP | cytoplasm | - | YALI0F09339g | -
nucleoside diphosphatase | H2O + CDP + 154.602 prot_Q6CBD9 → H+_p+1 + phosphate + CMP | cytoplasm | - | YALI0C19712g | -
nucleoside diphosphate kinase | ATP + CDP + 0.00228644 prot_Q6C2B5 → ADP + CTP | cytoplasm | - | YALI0F09229g | -
nucleoside triphosphatase | H2O + CTP + 202.333 prot_Q6CBD9 → H+_p+1 + phosphate + CDP | cytoplasm | - | YALI0C19712g | -
ribonucleotide reductase | CDP + TRX1 + 0.416845 prot_Q6CAF2 → H2O + TRX1-disulphide + dCDP | cytoplasm | - | YALI0D03333g | -
ribonucleotide reductase | CDP + TRX1 + 0.213388 prot_Q6BZQ3 → H2O + TRX1-disulphide + dCDP | cytoplasm | - | YALI0F31735g | -
ribonucleotide reductase | CDP + TRX1 + 0.994078 prot_Q6CFU6 → H2O + TRX1-disulphide + dCDP | cytoplasm | - | YALI0B03630g | -
CTP synthase (NH3) | ATP + ammonium + UTP + 1.2598 prot_Q6CFN6 → 2 H+_p+1 + ADP + phosphate + CTP | cytoplasm | - | YALI0B05368g | -
nucleoside triphosphatase | H2O + UTP + 0.188244 prot_Q6CBD9 → H+_p+1 + UDP + phosphate | cytoplasm | - | YALI0C19712g | -
nucleoside-diphosphate kinase (ATP:UDP) (reversible) | ADP + UTP + 0.432095 prot_Q6C2B5 → UDP + ATP | cytoplasm | - | YALI0F09229g | -
ribonucleoside-triphosphate reductase (UTP) | UTP + TRX1 + 0.343533 prot_Q6C399 → H2O + dUTP + TRX1-disulphide | cytoplasm | - | YALI0F01496g | -
Uridine triphosphate pyrophosphohydrolase | H2O + UTP + 103.417 prot_Q6C6D8 → H+_p+1 + UMP + diphosphate | cytoplasm | - | YALI0E10307g | -
Uridine triphosphate pyrophosphohydrolase | H2O + UTP + 6.04211 prot_Q6CEE8 → H+_p+1 + UMP + diphosphate | cytoplasm | - | YALI0B16214g | -
dihydoorotic acid dehydrogenase | fumarate + (S)-dihydroorotate + 0.158995 prot_Q6C8K4 → orotate + succinate | cytoplasm | - | YALI0D18920g | -
orotate phosphoribosyltransferase (reversible) | PRPP + orotate + 0.609105 prot_P41923 → diphosphate + orotidine 5'-(dihydrogen phosphate) | cytoplasm | - | YALI0F21527g | -
orotate phosphoribosyltransferase | diphosphate + orotidine 5'-(dihydrogen phosphate) + 4.67676 prot_P41923 → PRPP + orotate | cytoplasm | - | YALI0F21527g | -
ribonucleotide reductase | UDP + TRX1 + 4.52317 prot_Q6C0B7 → H2O + TRX1-disulphide + dUDP | cytoplasm | - | YALI0F26125g | -
cytidylate kinase (CMP) | ATP + CMP + 0.0161213 prot_Q6C2B0 → ADP + CDP | cytoplasm | - | YALI0F09339g | -
carbamoyl-phosphate synthase (glutamine-hydrolysing) | L-glutamine + 2 ATP + bicarbonate + H2O + 3.6958 prot_Q6CAV8 → 2 H+_p+1 + 2 ADP + carbamoyl phosphate + phosphate + L-glutamate | cytoplasm | - | YALI0C23969g | -
aspartate carbamoyltransferase | L-aspartate + carbamoyl phosphate + 7.20012 prot_Q6CAV8 → H+_p+1 + N-carbamoyl-L-aspartate + phosphate | cytoplasm | - | YALI0C23969g | -
aspartate carbamoyltransferase | L-aspartate + carbamoyl phosphate + 0.504738 prot_Q6C9Y4 → H+_p+1 + N-carbamoyl-L-aspartate + phosphate | cytoplasm | - | YALI0D07370g | -
aspartate carbamoyltransferase | L-aspartate + carbamoyl phosphate + 0.159822 prot_Q6C6H5 → H+_p+1 + N-carbamoyl-L-aspartate + phosphate | cytoplasm | - | YALI0E09493g | -
carbamoyl-phosphate synthase (glutamine-hydrolysing) | L-glutamine + 2 ATP + bicarbonate + H2O + 0.294996 prot_Q6C9Y4 → 2 H+_p+1 + 2 ADP + carbamoyl phosphate + phosphate + L-glutamate | cytoplasm | - | YALI0D07370g | -
carbamoyl-phosphate synthase (glutamine-hydrolysing) | L-glutamine + 2 ATP + bicarbonate + H2O + 6.6251 prot_Q6C6H5 → 2 H+_p+1 + 2 ADP + carbamoyl phosphate + phosphate + L-glutamate | cytoplasm | - | YALI0E09493g | -
5'-nucleotidase (CMP) | H2O + CMP + 0.349138 prot_Q6C090 → cytidine + phosphate | cytoplasm | - | YALI0F26785g | -
nucleoside diphosphatase | UDP + H2O + 0.240599 prot_Q6CBD9 → H+_p+1 + UMP + phosphate | cytoplasm | - | YALI0C19712g | -
nucleoside-diphosphate kinase (ATP:UDP) | UDP + ATP + 0.00228644 prot_Q6C2B5 → ADP + UTP | cytoplasm | - | YALI0F09229g | -
ribonucleotide reductase | UDP [nucleus] + TRX1 [nucleus] + 0.338031 prot_Q6BZQ3 [cytoplasm] → dUDP [nucleus] + H2O [cytoplasm] + TRX1-disulphide [nucleus] | several | - | YALI0F31735g | -
ribonucleotide reductase | UDP [nucleus] + TRX1 [nucleus] + 0.254981 prot_Q6C399 [cytoplasm] + 1.03839 prot_Q6CFU6 [cytoplasm] → dUDP [nucleus] + H2O [cytoplasm] + TRX1-disulphide [nucleus] | several | - | YALI0B03630g and YALI0F01496g | -

Genes: YALI0D27126g, YALI0F01496g, YALI0E23540g, YALI0E18029g, YALI0F30129g, YALI0C10901g, YALI0F09339g, YALI0F31273g, YALI0E31009g, YALI0F26785g, YALI0C23969g, YALI0D07370g, YALI0E09493g, YALI0B05368g, YALI0D17072g, YALI0F22517g, YALI0C23210g, YALI0F22781g, YALI0C13354g, YALI0F19448g, YALI0D18920g, YALI0C19712g, YALI0F09229g, YALI0F21527g, YALI0D03333g, YALI0F31735g, YALI0B03630g, YALI0E10307g, YALI0B16214g, YALI0E20163g, YALI0F26125g

Subsystem: Pyrimidine metabolism